One subsystem of 1261060.4 (emmamglass/Gardnerella_Pangenome), a genome-scale metabolic model of Gardnerella vaginalis JCP7672: 4 reactions and 2 genes.
The model file names no subsystems; reactions are grouped by the subsystem or pathway that their identifiers have in BiGG, VMH, KEGG or MetaCyc, so a group may be only a fragment of its pathway.
Identifiers like gvg:HMPREF0421_20841 are KEGG genes, often of other species, which seem to stand in for this genome's matching genes.

- 2-Phenyl-1,3-propanediol monocarbamate + NAD ⇌ 3-Carbamoyl-2-phenylpropionaldehyde + NADH + H+ in the cytosol. 2-phenyl-1,3-propanediol monocarbamate:NAD+ oxidoreductase (EC 1.1.1.1), encoded by gvg:HMPREF0421_20841.
- 4-Hydroxy-5-phenyltetrahydro-1,3-oxazin-2-one + NAD → 5-Phenyl-1,3-oxazinane-2,4-dione + NADH + H+ in the cytosol. 4-hydroxy-5-phenyltetrahydro-1,3-oxazin-2-one:NAD+ oxidoreductase (EC 1.1.1.1), encoded by gvg:HMPREF0421_20841.
- Aldophosphamide + NADH + H+ ⇌ Alcophosphamide + NAD in the cytosol. alcophosphamide:NAD+ oxidoreductase (EC 1.1.1.1), encoded by gvg:HMPREF0421_20841.
- GSH + Aldophosphamide ⇌ 4-Glutathionyl cyclophosphamide + H2O in the cytosol. 4-Glutathionyl Cyclophosphamide Hydrolase (EC 2.5.1.18), encoded by abs:AZOBR_p1130155.

Genes: gvg:HMPREF0421_20841, abs:AZOBR_p1130155

Subsystem: Drug metabolism - cytochrome P450